A KEGG organism pathway
Organism: Rhodococcus sp. B7740 (Prokaryotes > Bacteria > Actinomycetota > Rhodococcus)
Projected from a reference pathway through KEGG orthologs, so not all of it need apply to this organism.

[Reactions]
* Anthraniloyl-CoA => 2-Methylquinolin-4-ol. Anthraniloyl-CoA + 2 Malonyl-CoA <=> 2-Methylquinolin-4-ol + 3 CO2 + 3 CoA (R12049, EC 2.3.1.-). Catalysed by acyl carrier protein: NY08_3261, NY08_585.
* O-Phospho-L-serine => N-[(2S)-2-Amino-2-carboxyethyl]-L-glutamate. O-Phospho-L-serine + L-Glutamate <=> N-[(2S)-2-Amino-2-carboxyethyl]-L-glutamate + Orthophosphate (R11705, EC 2.5.1.140). Catalysed by N-(2-amino-2-carboxyethyl)-L-glutamate synthase: NY08_3270.

[Compounds on the reference map, across all species]
ATP; Pyruvate; Acetyl-CoA; L-Glutamate; 2-Oxoglutarate; Oxaloacetate; L-Aspartate; FMN; L-Arginine; L-Serine; Phosphoenolpyruvate; L-Ornithine; L-Tyrosine; Malonyl-CoA; D-Fructose 6-phosphate; Nitrite; D-Glucose 6-phosphate; Anthranilate; Isopentenyl diphosphate; 3-Phospho-D-glycerate; Chorismate; Prephenate; D-Erythrose 4-phosphate; Geranylgeranyl diphosphate; L-Aspartate 4-semialdehyde; trans,trans-Farnesyl diphosphate; O-Acetyl-L-serine; O-Phospho-L-serine; 3-(4-Hydroxyphenyl)pyruvate; Puromycin; Pentalenene; Anthraniloyl-CoA; 3-Phosphonopyruvate; Phosphonoacetaldehyde; L-2,3-Diaminopropanoate; N(omega)-Hydroxyarginine; 2-Hydroxyethylphosphonate; (S)-2-Hydroxypropylphosphonate; Fosfomycin; 3'-Keto-3'-deoxy-ATP; 3'-Keto-3'-deoxy-AMP; 3'-Amino-3'-deoxy-AMP; N6,N6,O-Tridemethylpuromycin-5'-phosphate; N-Acetyl-N6,N6,O-tridemethylpuromycin-5'-phosphate; N-Acetyl-N6,O-didemethylpuromycin-5'-phosphate; N-Acetyl-O-demethylpuromycin-5'-phosphate; N-Acetyl-O-demethylpuromycin; N-Acetylpuromycin; Hydroxyurea; Cycloserine; Fumagillin; Aurachin D; 3-Amino-4-hydroxybenzoate; Kanosamine; Kanosamine 6-phosphate; Terpentetriene; Terpentedienyl diphosphate; Pentalen-13-al; Pentalenolactone F; Pentalenolactone D; 1-Deoxy-11-oxopentalenate; Neopentalenolactone D; 1-Deoxy-11beta-hydroxypentalenate; 1-Deoxypentalenate; Pentalenate; Pentalenolactone; O-Ureido-L-serine; O-Ureido-D-serine; 3-Dehydro-D-glucose 6-phosphate; L-Dihydroanticapsin; L-Anticapsin; Bacilysin; 3-[(4R)-4-Hydroxycyclohexa-1,5-dien-1-yl]-2-oxopropanoate; N3-Fumaroyl-L-2,3-diaminopropanoate; Dapdiamide A; Dapdiamide B; Dapdiamide C; 3-{[(2E)-4-Amino-4-oxobut-2-enoyl]amino}-L-alanine; 3-[(1E,4R)-4-Hydroxycyclohex-2-en-1-ylidene]-2-oxopropanoate; (3E)-3-[(1R,5R,6S)-5-Hydroxy-7-oxabicyclo[4.1.0]heptan-2-ylidene]-2-oxopropanoate; 3-[(1R,2S,5R,6S)-5-Hydroxy-7-oxabicyclo[4.1.0]heptan-2-yl]-2-oxopropanoate; Terpentecin; Aurachin B; 4-Hydroxy-2-methyl-3-oxo-4-[(2E,6E)-farnesyl]-3,4-dihydroquinoline 1-oxide; Aurachin C; N-[(2S)-2-Amino-2-carboxyethyl]-L-glutamate; 8-Amino-8-demethylriboflavin; Roseoflavin; 8-Demethyl-8-(methylamino)riboflavin; 8-Demethyl-8-formylriboflavin 5'-phosphate; 8-Carboxy-8-demethylriboflavin 5'-phosphate; 8-Amino-8-demethylriboflavin 5'-phosphate; 2-Methylquinolin-4-ol; Aurachin B epoxide; Aurachin A; Cytidine 5'-{[hydroxy(2-hydroxyethyl)phosphonoyl]phosphate}; Cytidine 5'-({hydroxy[(S)-2-hydroxypropyl]phosphonoyl}phosphate); (2S)-2-Nitrobutanedioate; Cremeomycin; 3-Amino-2-hydroxy-4-methoxybenzoate; 3-Amino-2,4-dihydroxybenzoate; (+)-exo-beta-Bergamotene; Fumagillol; 5-Dehydrofumagillol; 5-Dehydro-6-demethoxyfumagillol; 5-Dehydro-6-demethoxy-6-hydroxyfumagillol; Prefumagillin; Dodecapentaenoyl-[acyl-carrier protein]

This pathway is Biosynthesis of various antibiotics - Rhodococcus sp. B7740.
KEGG pathway rhb00998
Class: Metabolism > Biosynthesis of other secondary metabolites

[Drugs]
* Puromycin (USAN)

[Related pathways]
* Glycolysis / Gluconeogenesis; Citrate cycle (TCA cycle); Pentose phosphate pathway; Arginine biosynthesis; Alanine, aspartate and glutamate metabolism; Glycine, serine and threonine metabolism; Phenylalanine, tyrosine and tryptophan biosynthesis; Phosphonate and phosphinate metabolism; Terpenoid backbone biosynthesis
